Lactobacillus fermentum strain 222 (Tjmoutinho/Lactobacillus): Geraniol degradation
Organism: Limosilactobacillus fermentum
4 reactions and 2 genes.
The model file names no subsystems; reactions are grouped by the subsystem or pathway that their identifiers have in BiGG, VMH, KEGG or MetaCyc, so a group may be only a fragment of its pathway.

1. rxn07875 (rxn07875_c), EC 1.2.1.-, 1.2.1.86
   H2O + NAD + Geranial <-> NADH + 2 H+ + Geranic acid  (cytosol)
   Genes: 1613__SBML_DOT$SBML_DOT__peg_._431

2. rxn07876 (rxn07876_c), EC 1.2.1.-
   H2O + NAD + (R)-(+)-Citronellal <-> NADH + 2 H+ + Citronellate  (cytosol)
   Genes: 1613__SBML_DOT$SBML_DOT__peg_._431

3. rxn07885 (rxn07885_c), EC 1.2.1.-
   H2O + NAD + (S)-(-)-Citronellal <-> NADH + 2 H+ + Citronellate  (cytosol)
   Genes: 1613__SBML_DOT$SBML_DOT__peg_._431

4. 3-hydroxy-5-methylhex-4-enoyl-CoA:NAD+ oxidoreductase (rxn07883_c), EC 1.1.1.35
   NAD + 3-Hydroxy-5-methylhex-4-enoyl-CoA <-> NADH + H+ + 5-Methyl-3-oxo-4-hexenoyl-CoA  (cytosol)
   Genes: 1613__SBML_DOT$SBML_DOT__peg_._1525